One subsystem of 1648923.37 (emmamglass/ProbioticsAndWomensHealth), a genome-scale metabolic model of Bacillus paralicheniformis: 9 reactions and 9 genes.
The model file names no subsystems; reactions are grouped by the subsystem or pathway that their identifiers have in BiGG, VMH, KEGG or MetaCyc, so a group may be only a fragment of its pathway.
Gene identifiers with a prefix, such as blh:BaLi_c23350, appear to be sequence matches in KEGG and can belong to other species.

1. Perillyl-alcohol:NAD+ oxidoreductase, EC 1.1.1.144
   Perillyl alcohol + NAD <=> Perillaldehyde + NADH + H+  (cytosol)
   Genes: ag:AAC25032

2. Aldehyde:NAD+ oxidoreductase, EC 1.2.1.3
   H2O + NAD + Perillaldehyde <=> Perillic acid + NADH + 2 H+  (cytosol)
   Genes: blh:BaLi_c23350 or blh:BaLi_c40250

3. 4-isopropenyl-7-methyloxepan-2-one lactonohydrolase, EC 3.1.1.83
   (4S,7R)-4-Isopropenyl-7-methyl-2-oxo-oxepanone + H2O => (3S)-6-Hydroxy-3-isopropenyl-heptanoate + H+  (cytosol)
   Genes: lmoi:VV02_08280 or lmoi:VV02_16325

4. limonene,NADPH:oxygen oxidoreductase, EC 1.14.13.107
   (+)-Limonene + NADPH + O2 + H+ => Limonene oxide + H2O + NADP  (cytosol)
   Genes: mid:MIP_03607 or sphj:BSL82_10485 or abai:IMCC26256_11725

5. (S)-limonene,NADH:oxygen oxidoreductase, EC 1.14.13.107
   NADH + O2 + H+ + Limonene => (4S)-Limonene-1,2-epoxide + H2O + NAD  (cytosol)
   Genes: mid:MIP_03607 or sphj:BSL82_10485 or abai:IMCC26256_11725

6. Limonene 1,2-Monooxygenase, EC 1.14.13.107
   NADH + O2 + H+ + (+)-Limonene => H2O + NAD + Limonene oxide  (cytosol)
   Genes: mid:MIP_03607 or sphj:BSL82_10485 or abai:IMCC26256_11725

7. (S)-limonene,NADPH:oxygen oxidoreductase, EC 1.14.13.107
   NADPH + O2 + H+ + Limonene => H2O + NADP + (4S)-Limonene-1,2-epoxide  (cytosol)
   Genes: mid:MIP_03607 or sphj:BSL82_10485 or abai:IMCC26256_11725

8. cis-2-Methyl-5-isopropylhexa-2,5-dienoyl-CoA hydro-lyase, EC 4.2.1.17
   cis-2-Methyl-5-isopropylhexa-2,5-dienoyl-CoA + H2O <=> 3-Hydroxy-2,6-dimethyl-5-methylene-heptanoyl-CoA  (cytosol)
   Genes: blh:BaLi_c21680

9. trans-2-Methyl-5-isopropylhexa-2,5-dienoyl-CoA hydro-lyase, EC 4.2.1.17
   trans-2-Methyl-5-isopropylhexa-2,5-dienoyl-CoA + H2O <=> 3-Hydroxy-2,6-dimethyl-5-methylene-heptanoyl-CoA  (cytosol)
   Genes: blh:BaLi_c21680

Subsystem: Limonene and pinene degradation